Path2Models BMID000000142334: Purine metabolism
Organism: Shigella flexneri serotype X (strain 2002017)
102 reactions and 81 genes.
The model assigns no subsystems; reactions are grouped by the KEGG pathway of their KEGG reaction, so a group may be only a fragment of its pathway. Arrows are two-way because the pipeline did not curate directions.

reaction | equation | compartment | EC | gene rule | PMID
MNXR4545_i: ATP:pyruvate 2-O-phosphotransferase | pyruvate + ATP ⇌ H(+) + ADP + phosphoenolpyruvate | intracellular | 2.7.1.40 | SFxv_1912 or SFxv_2088 or SFxv_2819 or SFxv_1712 | -
MNXR59149_i: GTP:pyruvate 2-O-phosphotransferase | H(+) + pyruvate + GTP ⇌ H(+) + GDP(2-) + phosphoenolpyruvate | intracellular | 2.7.1.40 | SFxv_1912 or SFxv_2088 or SFxv_2819 | -
MNXR55888_i: 2'-Deoxyguanosine 5'-diphosphate:oxidized-thioredoxin 2'-oxidoreductase | thioredoxin + GDP(2-) ⇌ thioredoxin disulfide + H2O + dGDP | intracellular | 1.17.4.1 | SFxv_2557 or SFxv_2558 or SFxv_2965 or SFxv_2966 | -
MNXR55214_i: ATP:dGMP phosphotransferase | dGDP + ADP ⇌ ATP + dGMP(2-) | intracellular | 2.7.4.12, 2.7.4.8 | SFxv_4016 | -
MNXR3881_i: 2'-Deoxyguanosine 5'-monophosphate phosphohydrolase | H2O + dGMP(2-) ⇌ 2'-deoxyguanosine + phosphate | intracellular | 3.1.3.2, 3.1.3.31, 3.1.3.5, 3.1.3.6, 3.6.1.11 | SFxv_0470 or SFxv_2612 or SFxv_3035 or SFxv_4798 or SFxv_5032 | -
MNXR4525_i: Deoxyguanosine:orthophosphate ribosyltransferase | guanine + 2-deoxy-alpha-D-ribose 1-phosphate(2-) ⇌ 2'-deoxyguanosine + phosphate | intracellular | 2.4.2.1, 2.4.2.4 | SFxv_4809 | -
MNXR3905_i: dGTP triphosphohydrolase | H2O + dGTP(3-) ⇌ H(+) + triphosphate(4-) + 2'-deoxyguanosine | intracellular | 3.1.5.1 | SFxv_0160 or SFxv_2149 | -
MNXR1527_i: ATP:deoxyguanosine 5'-phosphotransferase | H(+) + dGMP(2-) + ADP ⇌ ATP + 2'-deoxyguanosine | intracellular | 2.7.1.113, 2.7.1.74 | SFxv_0470 or SFxv_2612 or SFxv_3035 or SFxv_4798 or SFxv_5032 | -
MNXR3894_i: 2'-Deoxyguanosine 5'-triphosphate diphosphohydrolase | H2O + dGTP(3-) ⇌ H(+) + diphosphate(3-) + dGMP(2-) | intracellular | 3.5.4.25, 3.6.1.-, 3.6.1.19, 3.6.1.23, 3.6.1.55, 3.6.1.56 | SFxv_3225 | -
MNXR55597_i: 5-phosphoribosylamine:diphosphate phospho-alpha-D-ribosyltransferase (glutamate-amidating) | H2O + L-glutamine zwitterion + 5-phosphoribosyl diphosphate ⇌ diphosphate(3-) + 5-phosphonato-D-ribosylaminium(1-) + L-glutamate | intracellular | 2.4.2.14 | SFxv_2633 | -
MNXR32727_i: Xanthosine-5'-phosphate:L-glutamine amido-ligase (AMP-forming) | H2O + 5'-xanthylate(2-) + ATP + L-glutamine zwitterion ⇌ 2 H(+) + diphosphate(3-) + GMP(3-) + AMP + L-glutamate | intracellular | 6.3.4.1, 6.3.5.2 | SFxv_2808 | -
MNXR55855_i: 5'-Phosphoribosylformylglycinamide:L-glutamine amido-ligase (ADP-forming) | H2O + ATP + L-glutamine zwitterion + N(2)-formyl-N(1)-(5-phospho-D-ribosyl)glycinamide(2-) ⇌ H(+) + 2-(Formamido)-N1-(5-prime-phosphoribosyl)acetamidine + ADP + L-glutamate + phosphate | intracellular | 6.3.5.3 | SFxv_2860 | -
MNXR55853_i: 2-(Formamido)-N1-(5-phosphoribosyl)acetamidine cyclo-ligase (ADP-forming) | H(+) + ATP + 2-(Formamido)-N1-(5-prime-phosphoribosyl)acetamidine ⇌ H(+) + 5-amino-1-(5-phosphonato-D-ribosyl)imidazol-3-ium + ADP + phosphate | intracellular | 6.3.3.1 | SFxv_2797 | -
MNXR590_i: 5-amino-1-(5-phospho-D-ribosyl)imidazole:carbon-dioxide ligase (ADP-forming) | 2 H(+) + 5-carboxylatoamino-1-(5-O-phosphonato-D-ribosyl)imidazole(3-) + ADP + phosphate ⇌ ATP + 5-amino-1-(5-phosphonato-D-ribosyl)imidazol-3-ium + bicarbonate | intracellular | 6.3.4.18 | SFxv_0500 | -
MNXR2787_i: inosine-5'-phosphate:NADP+ oxidoreductase (aminating) | 2 H(+) + GMP(3-) + NADPH ⇌ IMP(2-) + NH4(+) + NADP(+) | intracellular | 1.6.6.8, 1.7.1.7 | SFxv_0107 | -
MNXR54990_i: IMP:L-aspartate ligase (GDP-forming) | H(+) + IMP(2-) + L-aspartate(1-) + GTP ⇌ 2 H(+) + GDP(2-) + N(6)-(1,2-dicarboxylatoethyl)-AMP(4-) + phosphate | intracellular | 6.3.4.4 | SFxv_4721 | -
MNXR514_i: N6-(1,2-dicarboxyethyl)AMP AMP-lyase (fumarate-forming) | AMP + fumarate(2-) ⇌ N(6)-(1,2-dicarboxylatoethyl)-AMP(4-) | intracellular | 4.3.2.2 | SFxv_1311 | -
MNXR55568_i: ATP:GMP phosphotransferase | H(+) + GMP(3-) + ATP ⇌ GDP(2-) + ADP | intracellular | 2.7.4.8 | SFxv_4016 | -
MNXR55843_i: guanosine-3',5'-bis(diphosphate) 3'-diphosphohydrolase | H(+) + guanosine 3',5'-bis(diphosphate) + H2O ⇌ diphosphate(3-) + GDP(2-) | intracellular | 3.1.7.2 | SFxv_4018 | -
MNXR59154_i: polyribonucleotide:phosphate guanylyltransferase | A 3'-phosphopolynucleotide + phosphate ⇌ GDP(2-) + A 3'-phosphopolynucleotide | intracellular | 2.7.7.8 | SFxv_3518 | -
MNXR59152_i: polyribonucleotide:phosphate adenylyltransferase | A 3'-phosphopolynucleotide + phosphate ⇌ A 3'-phosphopolynucleotide + ADP | intracellular | 2.7.7.8 | SFxv_3518 | -
MNXR59150_i: ATP:polynucleotide adenylyltransferase | ATP + A 3'-phosphopolynucleotide ⇌ diphosphate(3-) + A 3'-phosphopolynucleotide | intracellular | 2.7.7.19, 2.7.7.48, 2.7.7.6 | SFxv_3639 or SFxv_4017 or SFxv_4427 or SFxv_4428 | -
MNXR59156_i: GTP:RNA guanylyltransferase (DNA-directed) | A 3'-phosphopolynucleotide + GTP ⇌ diphosphate(3-) + A 3'-phosphopolynucleotide | intracellular | 2.7.7.48, 2.7.7.6 | SFxv_3639 or SFxv_4017 or SFxv_4427 or SFxv_4428 | -
MNXR485_i: ATP diphosphate-lyase (cyclizing; 3',5'-cyclic-AMP-forming) | ATP ⇌ diphosphate(3-) + 3',5'-cyclic AMP(1-) | intracellular | 4.6.1.1 | SFxv_4226 | -
MNXR14582_i: Deoxyadenosine 5'-triphosphate:DNA deoxynucleotidyltransferase (DNA-directed) | diphosphate(3-) + DNA ⇌ dATP + DNA | intracellular | 2.7.7.7 | SFxv_0184 or SFxv_0212 or SFxv_0460 or SFxv_0708 or SFxv_1255 or SFxv_2076 or SFxv_4091 or SFxv_4290 or SFxv_4613 or SFxv_4796 | -
MNXR4645_i: 2'-Deoxyadenosine 5'-triphosphate:oxydized-thioredoxin 2'-oxidoreductase | thioredoxin + ATP ⇌ thioredoxin disulfide + H2O + dATP | intracellular | 1.17.4.2 | SFxv_4637 | -
MNXR55765_i: ATP:dADP phosphotransferase | ATP + dADP ⇌ dATP + ADP | intracellular | 2.7.4.6 | SFxv_2819 or SFxv_1912 or SFxv_2088 | -
MNXR59224_i: dATP:pyruvate 2-O-phosphotransferase | pyruvate + dATP ⇌ H(+) + dADP + phosphoenolpyruvate | intracellular | 2.7.1.40 | SFxv_1912 or SFxv_2088 or SFxv_2819 | -
MNXR55886_i: 2'-Deoxyadenosine 5'-diphosphate:oxidized-thioredoxin 2'-oxidoreductase | thioredoxin + ADP ⇌ thioredoxin disulfide + H2O + dADP | intracellular | 1.17.4.1 | SFxv_2557 or SFxv_2558 or SFxv_2965 or SFxv_2966 | -
MNXR55198_i: ATP:dAMP phosphotransferase | dADP + ADP ⇌ ATP + dAMP | intracellular | 2.7.4.11, 2.7.4.3 | SFxv_0464 | -
MNXR3879_i: 2'-Deoxyadenosine 5'-monophosphate phosphohydrolase | H2O + dAMP ⇌ 2'-deoxyadenosine + phosphate | intracellular | 3.1.3.5 | SFxv_0470 or SFxv_2612 or SFxv_3035 or SFxv_4798 or SFxv_5032 | -
MNXR1403_i: Deoxyadenosine aminohydrolase | H(+) + H2O + 2'-deoxyadenosine ⇌ NH4(+) + 2'-deoxyinosine | intracellular | 3.5.4.17, 3.5.4.4 | SFxv_1849 | -
MNXR4527_i: Deoxyinosine:orthophosphate ribosyltransferase | hypoxanthine + 2-deoxy-alpha-D-ribose 1-phosphate(2-) ⇌ phosphate + 2'-deoxyinosine | intracellular | 2.4.2.1, 2.4.2.4 | SFxv_4809 | -
MNXR56553_i: allantoate amidinohydrolase (decarboxylating) | 2 H(+) + H2O + allantoate ⇌ CO(2) + NH4(+) + (S)-2-ureidoglycine | intracellular | 3.5.3.9 | SFxv_0497 | -
MNXR5248_i: (S)-ureidoglycolate amidohydrolase (decarboxylating) | 2 H(+) + H2O + (-)-ureidoglycolate ⇌ CO(2) + 2 NH4(+) + glyoxylate | intracellular | 3.5.3.19 | SFxv_0490 | -
MNXR1064_i: ATP:carbamate phosphotransferase | 2 H(+) + carbamoyl phosphate(2-) + ADP ⇌ CO(2) + NH4(+) + ATP | intracellular | 2.7.2.2 | SFxv_0499 | -
MNXR466_i: Adenosine aminohydrolase | H(+) + H2O + adenosine ⇌ NH4(+) + inosine | intracellular | 3.5.4.4 | SFxv_1849 | -
MNXR3111_i: ATP:inosine 5'-phosphotransferase | H(+) + IMP(2-) + ADP ⇌ ATP + inosine | intracellular | 2.7.1.73 | SFxv_0467 | -
MNXR3873_i: Inosine 5'-monophosphate phosphohydrolase | inosine + phosphate ⇌ IMP(2-) + H2O | intracellular | 3.1.3.1, 3.1.3.31, 3.1.3.5 | SFxv_0470 or SFxv_2612 or SFxv_3035 or SFxv_4798 or SFxv_5032 | -
MNXR3100_i: IMP:NAD+ oxidoreductase | H(+) + NADH(2-) + 5'-xanthylate(2-) ⇌ IMP(2-) + H2O + NAD(+) | intracellular | 1.1.1.205 | SFxv_2809 | -
MNXR55640_i: IMP:diphosphate phospho-D-ribosyltransferase | hypoxanthine + 5-phosphoribosyl diphosphate ⇌ diphosphate(3-) + IMP(2-) | intracellular | 2.4.2.8 | SFxv_0128 | -
MNXR3904_i: Inosine 5'-triphosphate pyrophosphohydrolase | H2O + ITP(3-) ⇌ H(+) + diphosphate(3-) + IMP(2-) | intracellular | 3.6.1.-, 3.6.1.19, 3.6.1.8 | SFxv_3067 or SFxv_3225 | -
MNXR3099_i: IMP 1,2-hydrolase (decyclizing) | IMP(2-) + H2O ⇌ 5-formamido-1-(5-phospho-D-ribosyl)imidazole-4-carboxamide(2-) | intracellular | 2.1.2.3, 3.5.4.10 | SFxv_4445 | -
MNXR588_i: 10-Formyltetrahydrofolate:5'-phosphoribosyl-5-amino-4-imidazolecarboxamide formyltransferase | 10-formyltetrahydrofolate(2-) + 5-amino-1-(5-phospho-D-ribosyl)imidazole-4-carboxamide(2-) ⇌ 5-formamido-1-(5-phospho-D-ribosyl)imidazole-4-carboxamide(2-) + (6S)-5,6,7,8-tetrahydrofolate | intracellular | 2.1.2.3 | SFxv_4445 or SFxv_2082 or SFxv_2798 | -
MNXR589_i: 5-formaminoimidazole-4-carboxamide-1-beta-D-ribofuranosyl 5'-monophosphate synthetase | ATP + 5-amino-1-(5-phospho-D-ribosyl)imidazole-4-carboxamide(2-) + formate ⇌ 5-formamido-1-(5-phospho-D-ribosyl)imidazole-4-carboxamide(2-) + ADP + phosphate | intracellular | 6.3.4.- | SFxv_4445 | -
MNXR2551_i: 10-Formyltetrahydrofolate:5'-phosphoribosylglycinamide formyltransferase | H(+) + N(2)-formyl-N(1)-(5-phospho-D-ribosyl)glycinamide(2-) + (6S)-5,6,7,8-tetrahydrofolate ⇌ 10-formyltetrahydrofolate(2-) + N(1)-(5-phospho-D-ribosyl)glycinamide(1-) | intracellular | 2.1.2.2 | SFxv_2082 or SFxv_2798 or SFxv_4445 | -
MNXR4421_i: 5-Phospho-D-ribosylamine:glycine ligase (ADP-forming) | H(+) + N(1)-(5-phospho-D-ribosyl)glycinamide(1-) + ADP + phosphate ⇌ glycine + ATP + 5-phosphonato-D-ribosylaminium(1-) | intracellular | 6.3.4.13 | SFxv_4444 | -
MNXR56494_i: 5'-Inosinate phosphoribohydrolase | hypoxanthine + D-ribose 5-phosphate ⇌ IMP(2-) + H2O | intracellular | 3.2.2.12 | SFxv_0128 | -
MNXR54984_i: AMP:diphosphate phospho-D-ribosyltransferase | adenine + 5-phosphoribosyl diphosphate ⇌ diphosphate(3-) + AMP | intracellular | 2.4.2.7, 2.4.2.8 | SFxv_0459 | -
MNXR2788_i: Xanthosine-5'-phosphate:ammonia ligase (AMP-forming) | 2 H(+) + diphosphate(3-) + GMP(3-) + AMP ⇌ NH4(+) + 5'-xanthylate(2-) + ATP | intracellular | 6.3.4.1, 6.3.5.2 | SFxv_2808 | -
MNXR473_i: Adenine aminohydrolase | H(+) + adenine + H2O ⇌ NH4(+) + hypoxanthine | intracellular | 3.5.4.2 | SFxv_4128 | -
MNXR4526_i: inosine:phosphate alpha-D-ribosyltransferase | hypoxanthine + alpha-D-ribose 1-phosphate(2-) ⇌ inosine + phosphate | intracellular | 2.4.2.1, 2.4.2.15, 2.4.2.44 | SFxv_4809 | -
MNXR56144_i: Inosine ribohydrolase | H2O + inosine ⇌ hypoxanthine + beta-D-ribose | intracellular | 3.2.2.1, 3.2.2.2, 3.2.2.8 | SFxv_2480 | -
MNXR56161_i: Guanosine ribohydrolase | H2O + guanosine ⇌ guanine + beta-D-ribose | intracellular | 3.2.2.1, 3.2.2.2, 3.2.2.8 | SFxv_2480 | -
MNXR56080_i: Adenosine ribohydrolase | H2O + adenosine ⇌ adenine + beta-D-ribose | intracellular | 3.2.2.1, 3.2.2.7, 3.2.2.8 | SFxv_2480 or SFxv_4809 | -
MNXR55044_i: AMP phosphoribohydrolase | adenine + D-ribose 5-phosphate ⇌ AMP + H2O | intracellular | 3.2.2.4 | SFxv_2287 | -
MNXR4522_i: Adenosine:phosphate alpha-D-ribosyltransferase | adenosine + phosphate ⇌ adenine + alpha-D-ribose 1-phosphate(2-) | intracellular | 2.4.2.1, 2.4.2.28 | SFxv_4809 or SFxv_2480 | -
MNXR4523_i: Deoxyadenosine:orthophosphate ribosyltransferase | adenine + 2-deoxy-alpha-D-ribose 1-phosphate(2-) ⇌ 2'-deoxyadenosine + phosphate | intracellular | 2.4.2.1, 2.4.2.4 | SFxv_4809 | -
MNXR1405_i: ATP:deoxyadenosine 5'-phosphotransferase | H(+) + dAMP + ADP ⇌ ATP + 2'-deoxyadenosine | intracellular | 2.7.1.74, 2.7.1.76 | SFxv_0470 or SFxv_2612 or SFxv_3035 or SFxv_4798 or SFxv_5032 | -
MNXR55844_i: D-Ribose 1,5-phosphomutase | alpha-D-ribose 1-phosphate(2-) ⇌ D-ribose 5-phosphate | intracellular | 5.4.2.2, 5.4.2.7 | SFxv_4808 or SFxv_0667 | -
MNXR55861_i: ATP:D-ribose-5-phosphate diphosphotransferase | H(+) + AMP + 5-phosphoribosyl diphosphate ⇌ ATP + D-ribose 5-phosphate | intracellular | 2.7.6.1 | SFxv_1382 | -
MNXR54983_i: ADP-ribose ribophosphohydrolase | H2O + ADP-D-ribose ⇌ 2 H(+) + AMP + D-ribose 5-phosphate | intracellular | 3.6.1.-, 3.6.1.13, 3.6.1.21, 3.6.1.53 | SFxv_3375 or SFxv_3726 | -
MNXR4528_i: Xanthosine:orthophosphate ribosyltransferase | 9H-xanthine + alpha-D-ribose 1-phosphate(2-) ⇌ xanthosine + phosphate | intracellular | 2.4.2.-, 2.4.2.1 | SFxv_4809 | -
MNXR3872_i: Xanthosine 5'-phosphate phosphohydrolase | H2O + 5'-xanthylate(2-) ⇌ xanthosine + phosphate | intracellular | 3.1.3.5 | SFxv_0470 or SFxv_2612 or SFxv_3035 or SFxv_4798 or SFxv_5032 | -
MNXR4524_i: guanosine:phosphate alpha-D-ribosyltransferase | guanine + alpha-D-ribose 1-phosphate(2-) ⇌ guanosine + phosphate | intracellular | 2.4.2.1, 2.4.2.15 | SFxv_4809 | -
MNXR3882_i: Guanosine 5'-monophosphate phosphohydrolase | guanosine + phosphate ⇌ GMP(3-) + H2O | intracellular | 3.1.3.1, 3.1.3.2, 3.1.3.25, 3.1.3.31, 3.1.3.5, 3.1.3.6, 3.6.1.11 | SFxv_0470 or SFxv_2612 or SFxv_3035 or SFxv_4798 or SFxv_5032 | -
MNXR2817_i: ATP:guanosine 5'-phosphotransferase | H(+) + GMP(3-) + ADP ⇌ ATP + guanosine | intracellular | 2.7.1.73 | SFxv_0467 | -
MNXR55611_i: GMP:diphosphate 5-phospho-alpha-D-ribosyltransferase | guanine + 5-phosphoribosyl diphosphate ⇌ diphosphate(3-) + GMP(3-) | intracellular | 2.4.2.22, 2.4.2.7, 2.4.2.8 | SFxv_0128 or SFxv_0303 or SFxv_0459 | -
MNXR3897_i: GTP diphosphohydrolase (diphosphate-forming) | H2O + GTP ⇌ H(+) + diphosphate(3-) + GMP(3-) | intracellular | 3.5.4.25, 3.6.1.19, 3.6.1.55, 3.6.1.8, 3.6.1.9 | SFxv_3067 or SFxv_3225 | -
MNXR56050_i: XMP:pyrophosphate phosphoribosyltransferase | 9H-xanthine + 5-phosphoribosyl diphosphate ⇌ diphosphate(3-) + 5'-xanthylate(2-) | intracellular | 2.4.2.22, 2.4.2.8 | SFxv_0128 or SFxv_0303 | -
MNXR14583_i: Deoxyguanosine 5'-triphosphate:DNA deoxynucleotidyltransferase (DNA-directed) | diphosphate(3-) + DNA ⇌ dGTP(3-) + DNA | intracellular | 2.7.7.7 | SFxv_0184 or SFxv_0212 or SFxv_0460 or SFxv_0708 or SFxv_1255 or SFxv_2076 or SFxv_4091 or SFxv_4290 or SFxv_4613 or SFxv_4796 | -
MNXR55762_i: ATP:dGDP phosphotransferase | H(+) + ATP + dGDP ⇌ dGTP(3-) + ADP | intracellular | 2.7.4.6 | SFxv_2819 or SFxv_1912 or SFxv_2088 | -
MNXR4647_i: 2'-Deoxyguanosine 5'-triphosphate:oxydized-thioredoxin 2'-oxidoreductase | thioredoxin + GTP ⇌ thioredoxin disulfide + H2O + dGTP(3-) | intracellular | 1.17.4.2 | SFxv_4637 | -
MNXR59293_i: dGTP:pyruvate 2-O-phosphotransferase | pyruvate + dGTP(3-) ⇌ H(+) + dGDP + phosphoenolpyruvate | intracellular | 2.7.1.40 | SFxv_1912 or SFxv_2088 or SFxv_2819 | -
MNXR4764_i: ATP:sulfate adenylyltransferase | H(+) + ATP + sulfate ⇌ diphosphate(3-) + adenosine 5'-phosphosulfate | intracellular | 2.7.7.4 | SFxv_3042 or SFxv_3043 | -
MNXR513_i: ATP:adenylylsulfate 3'-phosphotransferase | H(+) + 3'-phosphoadenosine-5'-phosphosulfate + ADP ⇌ adenosine 5'-phosphosulfate + ATP | intracellular | 2.7.1.25 | SFxv_3041 or SFxv_4661 | -
MNXR3896_i: XTP pyrophosphohydrolase | H(+) + diphosphate(3-) + 5'-xanthylate(2-) ⇌ XTP(3-) + H2O | intracellular | 3.6.1.-, 3.6.1.19 | SFxv_3225 | -
MNXR3901_i: ATP diphosphohydrolase (diphosphate-forming) | H2O + ATP ⇌ H(+) + diphosphate(3-) + AMP | intracellular | 3.6.1.8, 6.5.1.1, 6.5.1.3 | SFxv_3067 | -
MNXR55792_i: 2'-Deoxyinosine-5'-triphosphate pyrophosphohydrolase | dITP + H2O ⇌ H(+) + diphosphate(3-) + dIMP | intracellular | 3.6.1.-, 3.6.1.19 | SFxv_3225 | -
MNXR2843_i: GTP diphosphate-lyase (cyclizing; 3',5'-cyclic-GMP-forming) | diphosphate(3-) + 3',5'-cyclic GMP(1-) ⇌ GTP | intracellular | 4.6.1.1, 4.6.1.2 | SFxv_4226 | -
MNXR54985_i: 1-(5'-Phosphoribosyl)-5-amino-4-imidazolecarboxamide:pyrophosphate phosphoribosyltransferase | 5-phosphoribosyl diphosphate + 5-amino-4-imidazolecarboxyamide ⇌ diphosphate(3-) + 5-amino-1-(5-phospho-D-ribosyl)imidazole-4-carboxamide(2-) | intracellular | 2.4.2.7 | SFxv_0459 | -
MNXR515_i: 1-(5'-Phosphoribosyl)-5-amino-4-(N-succinocarboxamide)-imidazole AMP-lyase | (2S)-2-[5-amino-1-(5-O-phosphonato-beta-D-ribosyl)imidazole-4-carboxamido]succinate ⇌ 5-amino-1-(5-phospho-D-ribosyl)imidazole-4-carboxamide(2-) + fumarate(2-) | intracellular | 4.3.2.2 | SFxv_1311 | -
MNXR3054_i: hypoxanthine:NAD+ oxidoreductase | H2O + hypoxanthine + NAD(+) ⇌ H(+) + NADH(2-) + 9H-xanthine | intracellular | 1.1.1.204, 1.17.1.4 | SFxv_3142 or SFxv_3143 | -
MNXR5348_i: xanthine:NAD+ oxidoreductase | H(+) + NADH(2-) + 7,9-dihydro-1H-purine-2,6,8(3H)-trione ⇌ 9H-xanthine + H2O + NAD(+) | intracellular | 1.1.1.204, 1.17.1.4 | SFxv_3142 or SFxv_3143 | -
MNXR5351_i: Hypoxanthine:oxygen oxidoreductase | H2O + hypoxanthine + dioxygen ⇌ 9H-xanthine + hydrogen peroxide | intracellular | 1.17.1.4, 1.17.3.2, 1.2.3.11 | SFxv_3142 or SFxv_3143 | -
MNXR5352_i: Xanthine:oxygen oxidoreductase | hydrogen peroxide + 7,9-dihydro-1H-purine-2,6,8(3H)-trione ⇌ 9H-xanthine + H2O + dioxygen | intracellular | 1.17.3.2 | SFxv_3142 or SFxv_3143 | -
MNXR55757_i: ATP:GDP phosphotransferase | H(+) + GTP + ADP ⇌ ATP + GDP(2-) | intracellular | 2.7.4.6, 2.7.4.8 | SFxv_2819 or SFxv_1912 or SFxv_2088 | -
MNXR4425_i: 1-(5-Phosphoribosyl)-5-amino-4-carboxyimidazole:L-aspartate ligase (ADP-forming) | H(+) + (2S)-2-[5-amino-1-(5-O-phosphonato-beta-D-ribosyl)imidazole-4-carboxamido]succinate + ADP + phosphate ⇌ ATP + L-aspartate(1-) + 5-amino-1-(5-phosphonato-D-ribosyl)imidazole-4-carboxylate | intracellular | 6.3.2.6 | SFxv_2773 | -
MNXR591_i: 5-carboxyamino-1-(5-phospho-D-ribosyl)imidazole carboxymutase | 5-amino-1-(5-phosphonato-D-ribosyl)imidazole-4-carboxylate ⇌ 5-carboxylatoamino-1-(5-O-phosphonato-D-ribosyl)imidazole(3-) | intracellular | 5.4.99.18 | SFxv_0501 | -
MNXR883_i: ATP:ADP phosphatransferase | ATP + ADP ⇌ ATP + ADP | intracellular | 2.4.2.12, 2.7.4.6, 3.6.4.10 | SFxv_2819 or SFxv_1912 or SFxv_2088 | -
MNXR479_i: ATP:AMP phosphotransferase | AMP + ATP ⇌ 2 ADP | intracellular | 2.7.4.3 | SFxv_0464 | -
MNXR55766_i: ATP:IDP phosphotransferase | H(+) + ATP + IDP ⇌ ITP(3-) + ADP | intracellular | 2.7.4.6 | SFxv_2819 | -
MNXR8375_i: 5-hydroxyisourate amidohydrolase | H(+) + 5-hydroxy-2-oxo-4-ureido-2,5-dihydro-1H-imidazole-5-carboxylate ⇌ 5-hydroxyisouric acid + H2O | intracellular | 3.5.2.17 | SFxv_2249 | -
MNXR55609_i: guanosine 3'-diphosphate 5'-triphosphate 5'-phosphohydrolase | 2 H(+) + guanosine 3',5'-bis(diphosphate) + phosphate ⇌ H(+) + guanosine 3'-diphosphate 5'-triphosphate + H2O | intracellular | 3.6.1.11, 3.6.1.40 | SFxv_2800 or SFxv_4198 | -
MNXR55610_i: ATP:GTP 3'-diphosphotransferase | H(+) + AMP + guanosine 3'-diphosphate 5'-triphosphate ⇌ ATP + GTP | intracellular | 2.7.6.5 | SFxv_3068 | -
MNXR734_i: P1,P4-bis(5'-adenosyl)-tetraphosphate nucleotidebisphosphohydrolase | 2 H(+) + 2 ADP ⇌ P(1),P(4)-bis(5'-adenosyl) tetraphosphate(4-) + H2O | intracellular | 3.6.1.41 | SFxv_0048 | -
MNXR37_i: 2',3'-Cyclic GMP 3'-nucleotidohydrolase | H2O + 2',3'-cyclic GMP ⇌ H(+) + 3'-GMP | intracellular | 3.1.4.16 | SFxv_4662 | -
MNXR36_i: 2',3'-Cyclic AMP 3'-nucleotidohydrolase | H2O + 2',3'-cyclic AMP ⇌ H(+) + 3'-AMP | intracellular | 3.1.4.16 | SFxv_4662 | -
MNXR892_i: ATP phosphohydrolase | H2O + ATP ⇌ H(+) + ADP + phosphate | intracellular | 3.6.3.6 | SFxv_3067 | -
MNXR55758_i: ATP:dIDP phosphotransferase | dIDP + ATP ⇌ dITP + ADP | intracellular | 2.7.4.6 | SFxv_2819 | -
MNXR486_i: ATP:adenosine 5'-phosphotransferase | H(+) + AMP + ADP ⇌ adenosine + ATP | intracellular | 2.7.1.20, 2.7.1.74 | SFxv_0470 or SFxv_2612 or SFxv_3035 or SFxv_4798 or SFxv_5032 | -
MNXR3880_i: Adenosine 5'-monophosphate phosphohydrolase | adenosine + phosphate ⇌ AMP + H2O | intracellular | 3.1.3.1, 3.1.3.2, 3.1.3.31, 3.1.3.5, 3.1.3.6, 3.6.1.11, 3.6.1.5, 3.6.1.9 | SFxv_0470 or SFxv_2612 or SFxv_3035 or SFxv_4798 or SFxv_5032 | -

Genes: SFxv_1912, SFxv_2088, SFxv_2819, SFxv_1712, SFxv_1382, SFxv_4808, SFxv_0667, SFxv_2557, SFxv_2558, SFxv_2965, SFxv_2966, SFxv_0497, SFxv_2633, SFxv_4444, SFxv_2082, SFxv_2798, SFxv_4445, SFxv_2797, SFxv_1311, SFxv_2773, SFxv_3518, SFxv_4226, SFxv_3639, SFxv_4017, SFxv_4427, SFxv_4428, SFxv_4637, SFxv_0184, SFxv_0212, SFxv_0460, SFxv_0708, SFxv_1255, SFxv_2076, SFxv_4091, SFxv_4290, SFxv_4613, SFxv_4796, SFxv_0464, SFxv_4721, SFxv_0470, SFxv_2612, SFxv_3035, SFxv_4798, SFxv_5032, SFxv_0459, SFxv_1849, SFxv_4809, SFxv_2287, SFxv_0467, SFxv_4128, SFxv_0107, SFxv_2809, SFxv_2808, SFxv_0128, SFxv_2480, SFxv_0303, SFxv_4016, SFxv_0490, SFxv_2249, SFxv_4018, SFxv_2800, SFxv_4198, SFxv_3068, SFxv_0048, SFxv_3042, SFxv_3043, SFxv_3041, SFxv_4661, SFxv_3142, SFxv_3143, SFxv_2860, SFxv_3067, SFxv_3225, SFxv_4662, SFxv_0160, SFxv_2149, SFxv_3375, SFxv_3726, SFxv_0499, SFxv_0500, SFxv_0501